16bestgem Ectocarpus sp7: type I lipoteichoic acid biosynthesis (S. aureus)
Organism: Ectocarpus
5 reactions and 41 genes.

1. 1,2-diacylglycerol kinase (ambiguous) (DIACYLGLYKIN-RXN)
   ATP + a 1,2-diacyl-sn-glycerol => H+ + a phosphatidate + ADP  (cytosol)
   Genes: (Ec_00_001370_1 and Ec_00_001370_3 and Ec_00_001370_2) or (Ec_01_002190_1) or (Ec_18_000550_1) or (Ec_18_000560_1) or (Ec_14_002980_1 and Ec_14_002980_2) or (Ec_06_002120_1) or (Ec_18_000550_1 and Ec_18_000560_1 and Ec_18_000560_2) or (Ec_25_000450_1) or (Ec_05_002960_3) or (Ec_05_002960_1 and Ec_05_002960_3) or (Ec_05_002960_1) or (Ec_01_005980_1) or (Ec_01_008480_1 and Ec_20_000050_2 and Ec_20_000050_1) or (Ec_12_004350_1) or (Ec_18_000560_2) or (Ec_14_002980_1) or (Ec_18_000550_1 and Ec_18_000560_1) or (Ec_05_006510_3 and Ec_05_006510_1)

2. phosphatidate cytidylyltransferase (CDPDIGLYSYN-RXN)
   CTP + a phosphatidate + H+ => a CDP-diacylglycerol + diphosphate  (cytosol)
   Genes: (Ec_05_001740_1) or (Ec_14_003790_1) or (Ec_01_000290_1) or (Ec_17_000480_1) or (Ec_25_002990_2) or (Ec_15_001900_1) or (Ec_16_001970_1) or (Ec_15_003030_1) or (Ec_06_008480_1)

3. 3-phosphatidyl-1'-glycerol-3'-phosphate synthase (PHOSPHAGLYPSYN-RXN)
   a CDP-diacylglycerol + sn-glycerol 3-phosphate => CMP + a phosphatidylglycerophosphate + H+  (cytosol)
   Genes: Ec_11_001460_1

4. PGP phosphatase (PGPPHOSPHA-RXN)
   a phosphatidylglycerophosphate + H2O => a phosphatidylglycerol + phosphate  (cytosol)
   Genes: (Ec_20_004780_1) or (Ec_11_003580_1) or (Ec_14_006420_1) or (Ec_00_008440_1)

5. UTP:glucose-1-phosphate uridylyltransferase (GLUC1PURIDYLTRANS-RXN)
   UTP + α-D-glucopyranose 1-phosphate + H+ <=> UDP-α-D-glucose + diphosphate  (cytosol)
   Genes: (Ec_16_004100_1) or (Ec_03_002030_1) or (Ec_05_002180_1) or (Ec_12_002300_1) or (Ec_23_002570_1) or (Ec_00_010520_1) or (Ec_05_002180_1 and Ec_03_002030_1) or (Ec_01_009320_1)

Genes: Ec_05_001740_1, Ec_14_003790_1, Ec_01_000290_1, Ec_17_000480_1, Ec_25_002990_2, Ec_15_001900_1, Ec_16_001970_1, Ec_15_003030_1, Ec_06_008480_1, Ec_00_001370_1, Ec_00_001370_3, Ec_00_001370_2, Ec_01_002190_1, Ec_18_000550_1, Ec_18_000560_1, Ec_14_002980_1, Ec_14_002980_2, Ec_06_002120_1, Ec_18_000560_2, Ec_25_000450_1, Ec_05_002960_3, Ec_05_002960_1, Ec_01_005980_1, Ec_01_008480_1, Ec_20_000050_2, Ec_20_000050_1, Ec_12_004350_1, Ec_05_006510_3, Ec_05_006510_1, Ec_16_004100_1, Ec_03_002030_1, Ec_05_002180_1, Ec_12_002300_1, Ec_23_002570_1, Ec_00_010520_1, Ec_01_009320_1, Ec_20_004780_1, Ec_11_003580_1, Ec_14_006420_1, Ec_00_008440_1, Ec_11_001460_1